One subsystem of BiGGr 562_13958, a genome-scale metabolic model of Escherichia coli (genome 562.13958): 7 reactions and 10 genes.
The model file names no subsystems; reactions are grouped by the subsystem or pathway that their identifiers have in BiGG, VMH, KEGG or MetaCyc, so a group may be only a fragment of its pathway.

reaction | equation | compartment | EC | gene rule | PMID
Isocitrate lyase | isocitrate(3-) => glyoxylate + succinate(2-) | cytosol | 4.1.3.1 | ADJIJLNK_04004 | -
malate synthase | acetyl-CoA(4-) + glyoxylate + H2O => coenzyme A(4-) + hydron + (S)-malate(2-) | cytosol | 2.3.3.9 | ADJIJLNK_04003 or ADJIJLNK_02962 | -
malic enzyme (NAD) | (S)-malate(2-) + NAD(1-) => CO2 + NADH(2-) + pyruvate | cytosol | 1.1.1.38, 1.1.1.39 | ADJIJLNK_01479 | -
malic enzyme (NADP) | (S)-malate(2-) + NADP(3-) => CO2 + NADPH(4-) + pyruvate | cytosol | 1.1.1.40 | ADJIJLNK_02456 | -
inorganic triphosphatase | H2O + triphosphate(4-) => hydron + phosphate + diphosphate(3-) | cytosol | 3.6.1.25 | ADJIJLNK_02497 or ADJIJLNK_02734 or ADJIJLNK_03038 | -
phosphoenolpyruvate carboxykinase | ATP(4-) + oxaloacetate(2-) => ADP(3-) + CO2 + phosphonatoenolpyruvate | cytosol | 4.1.1.49 | ADJIJLNK_03384 | -
phosphoenolpyruvate carboxylase | CO2 + H2O + phosphonatoenolpyruvate => hydron + oxaloacetate(2-) + phosphate | cytosol | 4.1.1.31 | ADJIJLNK_03944 | -

Genes: ADJIJLNK_03384, ADJIJLNK_01479, ADJIJLNK_04004, ADJIJLNK_03944, ADJIJLNK_04003, ADJIJLNK_02962, ADJIJLNK_02456, ADJIJLNK_02497, ADJIJLNK_02734, ADJIJLNK_03038

Subsystem: Anaplerotic Reactions